Protein degradation in Homo sapiens (part 2 of 2)
Subsystem of ecModel_batch (SysBioChalmers/EnzymeConstrained_humanModels), a genome-scale metabolic model of Homo sapiens. It holds 74 reactions and 12 genes.

38. (arm)
   apoA1 + 133 ATP + 133 H2O -> pmet_HMR_5284  (lysosome)
   Genes: CTSA or LGMN or CTSZ or CTSH or CTSC or CTSD or NAPSA or CTSS or CTSB or TPP1 or CTSF

39. (No1)
   1.5632e-07 prot_P10619 [extracellular] + pmet_HMR_5284 [lysosome] -> 133 ADP [lysosome] + 23 alanine [lysosome] + 17 arginine [lysosome] + 5 asparagine [lysosome] + 16 aspartate [lysosome] + 30 glutamate [lysosome] + 19 glutamine [lysosome] + 11 glycine [lysosome] + 6 histidine [lysosome] + 41 leucine [lysosome] + 22 lysine [lysosome] + 4 methionine [lysosome] + 8 phenylalanine [lysosome] + 133 Pi [lysosome] + 10 proline [lysosome] + 16 serine [lysosome] + 12 threonine [lysosome] + 5 tryptophan [lysosome] + 7 tyrosine [lysosome] + 15 valine [lysosome]
   Genes: CTSA

40. (No2)
   6.0386e-06 prot_Q99538 [extracellular] + pmet_HMR_5284 [lysosome] -> 133 ADP [lysosome] + 23 alanine [lysosome] + 17 arginine [lysosome] + 5 asparagine [lysosome] + 16 aspartate [lysosome] + 30 glutamate [lysosome] + 19 glutamine [lysosome] + 11 glycine [lysosome] + 6 histidine [lysosome] + 41 leucine [lysosome] + 22 lysine [lysosome] + 4 methionine [lysosome] + 8 phenylalanine [lysosome] + 133 Pi [lysosome] + 10 proline [lysosome] + 16 serine [lysosome] + 12 threonine [lysosome] + 5 tryptophan [lysosome] + 7 tyrosine [lysosome] + 15 valine [lysosome]
   Genes: LGMN

41. (No3)
   4.5687e-05 prot_Q9UBR2 [extracellular] + pmet_HMR_5284 [lysosome] -> 133 ADP [lysosome] + 23 alanine [lysosome] + 17 arginine [lysosome] + 5 asparagine [lysosome] + 16 aspartate [lysosome] + 30 glutamate [lysosome] + 19 glutamine [lysosome] + 11 glycine [lysosome] + 6 histidine [lysosome] + 41 leucine [lysosome] + 22 lysine [lysosome] + 4 methionine [lysosome] + 8 phenylalanine [lysosome] + 133 Pi [lysosome] + 10 proline [lysosome] + 16 serine [lysosome] + 12 threonine [lysosome] + 5 tryptophan [lysosome] + 7 tyrosine [lysosome] + 15 valine [lysosome]
   Genes: CTSZ

42. (No4)
   0.00010979 prot_P09668 [extracellular] + pmet_HMR_5284 [lysosome] -> 133 ADP [lysosome] + 23 alanine [lysosome] + 17 arginine [lysosome] + 5 asparagine [lysosome] + 16 aspartate [lysosome] + 30 glutamate [lysosome] + 19 glutamine [lysosome] + 11 glycine [lysosome] + 6 histidine [lysosome] + 41 leucine [lysosome] + 22 lysine [lysosome] + 4 methionine [lysosome] + 8 phenylalanine [lysosome] + 133 Pi [lysosome] + 10 proline [lysosome] + 16 serine [lysosome] + 12 threonine [lysosome] + 5 tryptophan [lysosome] + 7 tyrosine [lysosome] + 15 valine [lysosome]
   Genes: CTSH

43. (No5)
   9.4805e-07 prot_P53634 [extracellular] + pmet_HMR_5284 [lysosome] -> 133 ADP [lysosome] + 23 alanine [lysosome] + 17 arginine [lysosome] + 5 asparagine [lysosome] + 16 aspartate [lysosome] + 30 glutamate [lysosome] + 19 glutamine [lysosome] + 11 glycine [lysosome] + 6 histidine [lysosome] + 41 leucine [lysosome] + 22 lysine [lysosome] + 4 methionine [lysosome] + 8 phenylalanine [lysosome] + 133 Pi [lysosome] + 10 proline [lysosome] + 16 serine [lysosome] + 12 threonine [lysosome] + 5 tryptophan [lysosome] + 7 tyrosine [lysosome] + 15 valine [lysosome]
   Genes: CTSC

44. (No6)
   8.8464e-06 prot_P07339 [extracellular] + pmet_HMR_5284 [lysosome] -> 133 ADP [lysosome] + 23 alanine [lysosome] + 17 arginine [lysosome] + 5 asparagine [lysosome] + 16 aspartate [lysosome] + 30 glutamate [lysosome] + 19 glutamine [lysosome] + 11 glycine [lysosome] + 6 histidine [lysosome] + 41 leucine [lysosome] + 22 lysine [lysosome] + 4 methionine [lysosome] + 8 phenylalanine [lysosome] + 133 Pi [lysosome] + 10 proline [lysosome] + 16 serine [lysosome] + 12 threonine [lysosome] + 5 tryptophan [lysosome] + 7 tyrosine [lysosome] + 15 valine [lysosome]
   Genes: CTSD

45. (No7)
   7.716e-07 prot_O96009 [extracellular] + pmet_HMR_5284 [lysosome] -> 133 ADP [lysosome] + 23 alanine [lysosome] + 17 arginine [lysosome] + 5 asparagine [lysosome] + 16 aspartate [lysosome] + 30 glutamate [lysosome] + 19 glutamine [lysosome] + 11 glycine [lysosome] + 6 histidine [lysosome] + 41 leucine [lysosome] + 22 lysine [lysosome] + 4 methionine [lysosome] + 8 phenylalanine [lysosome] + 133 Pi [lysosome] + 10 proline [lysosome] + 16 serine [lysosome] + 12 threonine [lysosome] + 5 tryptophan [lysosome] + 7 tyrosine [lysosome] + 15 valine [lysosome]
   Genes: NAPSA

46. (No8)
   6.3131e-06 prot_P25774 [extracellular] + pmet_HMR_5284 [lysosome] -> 133 ADP [lysosome] + 23 alanine [lysosome] + 17 arginine [lysosome] + 5 asparagine [lysosome] + 16 aspartate [lysosome] + 30 glutamate [lysosome] + 19 glutamine [lysosome] + 11 glycine [lysosome] + 6 histidine [lysosome] + 41 leucine [lysosome] + 22 lysine [lysosome] + 4 methionine [lysosome] + 8 phenylalanine [lysosome] + 133 Pi [lysosome] + 10 proline [lysosome] + 16 serine [lysosome] + 12 threonine [lysosome] + 5 tryptophan [lysosome] + 7 tyrosine [lysosome] + 15 valine [lysosome]
   Genes: CTSS

47. (No9)
   7.6313e-07 prot_P07858 [extracellular] + pmet_HMR_5284 [lysosome] -> 133 ADP [lysosome] + 23 alanine [lysosome] + 17 arginine [lysosome] + 5 asparagine [lysosome] + 16 aspartate [lysosome] + 30 glutamate [lysosome] + 19 glutamine [lysosome] + 11 glycine [lysosome] + 6 histidine [lysosome] + 41 leucine [lysosome] + 22 lysine [lysosome] + 4 methionine [lysosome] + 8 phenylalanine [lysosome] + 133 Pi [lysosome] + 10 proline [lysosome] + 16 serine [lysosome] + 12 threonine [lysosome] + 5 tryptophan [lysosome] + 7 tyrosine [lysosome] + 15 valine [lysosome]
   Genes: CTSB

48. (No10)
   6.6677e-06 prot_O14773 [extracellular] + pmet_HMR_5284 [lysosome] -> 133 ADP [lysosome] + 23 alanine [lysosome] + 17 arginine [lysosome] + 5 asparagine [lysosome] + 16 aspartate [lysosome] + 30 glutamate [lysosome] + 19 glutamine [lysosome] + 11 glycine [lysosome] + 6 histidine [lysosome] + 41 leucine [lysosome] + 22 lysine [lysosome] + 4 methionine [lysosome] + 8 phenylalanine [lysosome] + 133 Pi [lysosome] + 10 proline [lysosome] + 16 serine [lysosome] + 12 threonine [lysosome] + 5 tryptophan [lysosome] + 7 tyrosine [lysosome] + 15 valine [lysosome]
   Genes: TPP1

49. (No11)
   9.5785e-05 prot_Q9UBX1 [extracellular] + pmet_HMR_5284 [lysosome] -> 133 ADP [lysosome] + 23 alanine [lysosome] + 17 arginine [lysosome] + 5 asparagine [lysosome] + 16 aspartate [lysosome] + 30 glutamate [lysosome] + 19 glutamine [lysosome] + 11 glycine [lysosome] + 6 histidine [lysosome] + 41 leucine [lysosome] + 22 lysine [lysosome] + 4 methionine [lysosome] + 8 phenylalanine [lysosome] + 133 Pi [lysosome] + 10 proline [lysosome] + 16 serine [lysosome] + 12 threonine [lysosome] + 5 tryptophan [lysosome] + 7 tyrosine [lysosome] + 15 valine [lysosome]
   Genes: CTSF

50. (arm)
   142 ATP + 142 H2O + STAR -> pmet_HMR_5285  (lysosome)
   Genes: CTSA or LGMN or CTSZ or CTSH or CTSC or CTSD or NAPSA or CTSS or CTSB or TPP1 or CTSF

51. (No1)
   1.5632e-07 prot_P10619 [extracellular] + pmet_HMR_5285 [lysosome] -> 142 ADP [lysosome] + 21 alanine [lysosome] + 20 arginine [lysosome] + 11 asparagine [lysosome] + 10 aspartate [lysosome] + 5 cysteine [lysosome] + 22 glutamate [lysosome] + 17 glutamine [lysosome] + 21 glycine [lysosome] + 6 histidine [lysosome] + 10 isoleucine [lysosome] + 31 leucine [lysosome] + 19 lysine [lysosome] + 12 methionine [lysosome] + 6 phenylalanine [lysosome] + 142 Pi [lysosome] + 12 proline [lysosome] + 20 serine [lysosome] + 12 threonine [lysosome] + 5 tryptophan [lysosome] + 4 tyrosine [lysosome] + 21 valine [lysosome]
   Genes: CTSA

52. (No2)
   6.0386e-06 prot_Q99538 [extracellular] + pmet_HMR_5285 [lysosome] -> 142 ADP [lysosome] + 21 alanine [lysosome] + 20 arginine [lysosome] + 11 asparagine [lysosome] + 10 aspartate [lysosome] + 5 cysteine [lysosome] + 22 glutamate [lysosome] + 17 glutamine [lysosome] + 21 glycine [lysosome] + 6 histidine [lysosome] + 10 isoleucine [lysosome] + 31 leucine [lysosome] + 19 lysine [lysosome] + 12 methionine [lysosome] + 6 phenylalanine [lysosome] + 142 Pi [lysosome] + 12 proline [lysosome] + 20 serine [lysosome] + 12 threonine [lysosome] + 5 tryptophan [lysosome] + 4 tyrosine [lysosome] + 21 valine [lysosome]
   Genes: LGMN

53. (No3)
   4.5687e-05 prot_Q9UBR2 [extracellular] + pmet_HMR_5285 [lysosome] -> 142 ADP [lysosome] + 21 alanine [lysosome] + 20 arginine [lysosome] + 11 asparagine [lysosome] + 10 aspartate [lysosome] + 5 cysteine [lysosome] + 22 glutamate [lysosome] + 17 glutamine [lysosome] + 21 glycine [lysosome] + 6 histidine [lysosome] + 10 isoleucine [lysosome] + 31 leucine [lysosome] + 19 lysine [lysosome] + 12 methionine [lysosome] + 6 phenylalanine [lysosome] + 142 Pi [lysosome] + 12 proline [lysosome] + 20 serine [lysosome] + 12 threonine [lysosome] + 5 tryptophan [lysosome] + 4 tyrosine [lysosome] + 21 valine [lysosome]
   Genes: CTSZ

54. (No4)
   0.00010979 prot_P09668 [extracellular] + pmet_HMR_5285 [lysosome] -> 142 ADP [lysosome] + 21 alanine [lysosome] + 20 arginine [lysosome] + 11 asparagine [lysosome] + 10 aspartate [lysosome] + 5 cysteine [lysosome] + 22 glutamate [lysosome] + 17 glutamine [lysosome] + 21 glycine [lysosome] + 6 histidine [lysosome] + 10 isoleucine [lysosome] + 31 leucine [lysosome] + 19 lysine [lysosome] + 12 methionine [lysosome] + 6 phenylalanine [lysosome] + 142 Pi [lysosome] + 12 proline [lysosome] + 20 serine [lysosome] + 12 threonine [lysosome] + 5 tryptophan [lysosome] + 4 tyrosine [lysosome] + 21 valine [lysosome]
   Genes: CTSH

55. (No5)
   9.4805e-07 prot_P53634 [extracellular] + pmet_HMR_5285 [lysosome] -> 142 ADP [lysosome] + 21 alanine [lysosome] + 20 arginine [lysosome] + 11 asparagine [lysosome] + 10 aspartate [lysosome] + 5 cysteine [lysosome] + 22 glutamate [lysosome] + 17 glutamine [lysosome] + 21 glycine [lysosome] + 6 histidine [lysosome] + 10 isoleucine [lysosome] + 31 leucine [lysosome] + 19 lysine [lysosome] + 12 methionine [lysosome] + 6 phenylalanine [lysosome] + 142 Pi [lysosome] + 12 proline [lysosome] + 20 serine [lysosome] + 12 threonine [lysosome] + 5 tryptophan [lysosome] + 4 tyrosine [lysosome] + 21 valine [lysosome]
   Genes: CTSC

56. (No6)
   8.8464e-06 prot_P07339 [extracellular] + pmet_HMR_5285 [lysosome] -> 142 ADP [lysosome] + 21 alanine [lysosome] + 20 arginine [lysosome] + 11 asparagine [lysosome] + 10 aspartate [lysosome] + 5 cysteine [lysosome] + 22 glutamate [lysosome] + 17 glutamine [lysosome] + 21 glycine [lysosome] + 6 histidine [lysosome] + 10 isoleucine [lysosome] + 31 leucine [lysosome] + 19 lysine [lysosome] + 12 methionine [lysosome] + 6 phenylalanine [lysosome] + 142 Pi [lysosome] + 12 proline [lysosome] + 20 serine [lysosome] + 12 threonine [lysosome] + 5 tryptophan [lysosome] + 4 tyrosine [lysosome] + 21 valine [lysosome]
   Genes: CTSD

57. (No7)
   7.716e-07 prot_O96009 [extracellular] + pmet_HMR_5285 [lysosome] -> 142 ADP [lysosome] + 21 alanine [lysosome] + 20 arginine [lysosome] + 11 asparagine [lysosome] + 10 aspartate [lysosome] + 5 cysteine [lysosome] + 22 glutamate [lysosome] + 17 glutamine [lysosome] + 21 glycine [lysosome] + 6 histidine [lysosome] + 10 isoleucine [lysosome] + 31 leucine [lysosome] + 19 lysine [lysosome] + 12 methionine [lysosome] + 6 phenylalanine [lysosome] + 142 Pi [lysosome] + 12 proline [lysosome] + 20 serine [lysosome] + 12 threonine [lysosome] + 5 tryptophan [lysosome] + 4 tyrosine [lysosome] + 21 valine [lysosome]
   Genes: NAPSA

58. (No8)
   6.3131e-06 prot_P25774 [extracellular] + pmet_HMR_5285 [lysosome] -> 142 ADP [lysosome] + 21 alanine [lysosome] + 20 arginine [lysosome] + 11 asparagine [lysosome] + 10 aspartate [lysosome] + 5 cysteine [lysosome] + 22 glutamate [lysosome] + 17 glutamine [lysosome] + 21 glycine [lysosome] + 6 histidine [lysosome] + 10 isoleucine [lysosome] + 31 leucine [lysosome] + 19 lysine [lysosome] + 12 methionine [lysosome] + 6 phenylalanine [lysosome] + 142 Pi [lysosome] + 12 proline [lysosome] + 20 serine [lysosome] + 12 threonine [lysosome] + 5 tryptophan [lysosome] + 4 tyrosine [lysosome] + 21 valine [lysosome]
   Genes: CTSS

59. (No9)
   7.6313e-07 prot_P07858 [extracellular] + pmet_HMR_5285 [lysosome] -> 142 ADP [lysosome] + 21 alanine [lysosome] + 20 arginine [lysosome] + 11 asparagine [lysosome] + 10 aspartate [lysosome] + 5 cysteine [lysosome] + 22 glutamate [lysosome] + 17 glutamine [lysosome] + 21 glycine [lysosome] + 6 histidine [lysosome] + 10 isoleucine [lysosome] + 31 leucine [lysosome] + 19 lysine [lysosome] + 12 methionine [lysosome] + 6 phenylalanine [lysosome] + 142 Pi [lysosome] + 12 proline [lysosome] + 20 serine [lysosome] + 12 threonine [lysosome] + 5 tryptophan [lysosome] + 4 tyrosine [lysosome] + 21 valine [lysosome]
   Genes: CTSB

60. (No10)
   6.6677e-06 prot_O14773 [extracellular] + pmet_HMR_5285 [lysosome] -> 142 ADP [lysosome] + 21 alanine [lysosome] + 20 arginine [lysosome] + 11 asparagine [lysosome] + 10 aspartate [lysosome] + 5 cysteine [lysosome] + 22 glutamate [lysosome] + 17 glutamine [lysosome] + 21 glycine [lysosome] + 6 histidine [lysosome] + 10 isoleucine [lysosome] + 31 leucine [lysosome] + 19 lysine [lysosome] + 12 methionine [lysosome] + 6 phenylalanine [lysosome] + 142 Pi [lysosome] + 12 proline [lysosome] + 20 serine [lysosome] + 12 threonine [lysosome] + 5 tryptophan [lysosome] + 4 tyrosine [lysosome] + 21 valine [lysosome]
   Genes: TPP1

61. (No11)
   9.5785e-05 prot_Q9UBX1 [extracellular] + pmet_HMR_5285 [lysosome] -> 142 ADP [lysosome] + 21 alanine [lysosome] + 20 arginine [lysosome] + 11 asparagine [lysosome] + 10 aspartate [lysosome] + 5 cysteine [lysosome] + 22 glutamate [lysosome] + 17 glutamine [lysosome] + 21 glycine [lysosome] + 6 histidine [lysosome] + 10 isoleucine [lysosome] + 31 leucine [lysosome] + 19 lysine [lysosome] + 12 methionine [lysosome] + 6 phenylalanine [lysosome] + 142 Pi [lysosome] + 12 proline [lysosome] + 20 serine [lysosome] + 12 threonine [lysosome] + 5 tryptophan [lysosome] + 4 tyrosine [lysosome] + 21 valine [lysosome]
   Genes: CTSF

62. (arm)
   96 ATP + GM2A + 96 H2O -> pmet_HMR_5286  (lysosome)
   Genes: CTSA or LGMN or CTSZ or CTSH or CTSC or CTSD or NAPSA or CTSS or CTSB or TPP1 or CTSF

63. (No1)
   1.5632e-07 prot_P10619 [extracellular] + pmet_HMR_5286 [lysosome] -> 96 ADP [lysosome] + 10 alanine [lysosome] + 4 arginine [lysosome] + 3 asparagine [lysosome] + 9 aspartate [lysosome] + 8 cysteine [lysosome] + 11 glutamate [lysosome] + 4 glutamine [lysosome] + 13 glycine [lysosome] + 3 histidine [lysosome] + 12 isoleucine [lysosome] + 28 leucine [lysosome] + 11 lysine [lysosome] + 4 methionine [lysosome] + 5 phenylalanine [lysosome] + 96 Pi [lysosome] + 19 proline [lysosome] + 20 serine [lysosome] + 10 threonine [lysosome] + 3 tryptophan [lysosome] + 4 tyrosine [lysosome] + 12 valine [lysosome]
   Genes: CTSA

64. (No2)
   6.0386e-06 prot_Q99538 [extracellular] + pmet_HMR_5286 [lysosome] -> 96 ADP [lysosome] + 10 alanine [lysosome] + 4 arginine [lysosome] + 3 asparagine [lysosome] + 9 aspartate [lysosome] + 8 cysteine [lysosome] + 11 glutamate [lysosome] + 4 glutamine [lysosome] + 13 glycine [lysosome] + 3 histidine [lysosome] + 12 isoleucine [lysosome] + 28 leucine [lysosome] + 11 lysine [lysosome] + 4 methionine [lysosome] + 5 phenylalanine [lysosome] + 96 Pi [lysosome] + 19 proline [lysosome] + 20 serine [lysosome] + 10 threonine [lysosome] + 3 tryptophan [lysosome] + 4 tyrosine [lysosome] + 12 valine [lysosome]
   Genes: LGMN

65. (No3)
   4.5687e-05 prot_Q9UBR2 [extracellular] + pmet_HMR_5286 [lysosome] -> 96 ADP [lysosome] + 10 alanine [lysosome] + 4 arginine [lysosome] + 3 asparagine [lysosome] + 9 aspartate [lysosome] + 8 cysteine [lysosome] + 11 glutamate [lysosome] + 4 glutamine [lysosome] + 13 glycine [lysosome] + 3 histidine [lysosome] + 12 isoleucine [lysosome] + 28 leucine [lysosome] + 11 lysine [lysosome] + 4 methionine [lysosome] + 5 phenylalanine [lysosome] + 96 Pi [lysosome] + 19 proline [lysosome] + 20 serine [lysosome] + 10 threonine [lysosome] + 3 tryptophan [lysosome] + 4 tyrosine [lysosome] + 12 valine [lysosome]
   Genes: CTSZ

66. (No4)
   0.00010979 prot_P09668 [extracellular] + pmet_HMR_5286 [lysosome] -> 96 ADP [lysosome] + 10 alanine [lysosome] + 4 arginine [lysosome] + 3 asparagine [lysosome] + 9 aspartate [lysosome] + 8 cysteine [lysosome] + 11 glutamate [lysosome] + 4 glutamine [lysosome] + 13 glycine [lysosome] + 3 histidine [lysosome] + 12 isoleucine [lysosome] + 28 leucine [lysosome] + 11 lysine [lysosome] + 4 methionine [lysosome] + 5 phenylalanine [lysosome] + 96 Pi [lysosome] + 19 proline [lysosome] + 20 serine [lysosome] + 10 threonine [lysosome] + 3 tryptophan [lysosome] + 4 tyrosine [lysosome] + 12 valine [lysosome]
   Genes: CTSH

67. (No5)
   9.4805e-07 prot_P53634 [extracellular] + pmet_HMR_5286 [lysosome] -> 96 ADP [lysosome] + 10 alanine [lysosome] + 4 arginine [lysosome] + 3 asparagine [lysosome] + 9 aspartate [lysosome] + 8 cysteine [lysosome] + 11 glutamate [lysosome] + 4 glutamine [lysosome] + 13 glycine [lysosome] + 3 histidine [lysosome] + 12 isoleucine [lysosome] + 28 leucine [lysosome] + 11 lysine [lysosome] + 4 methionine [lysosome] + 5 phenylalanine [lysosome] + 96 Pi [lysosome] + 19 proline [lysosome] + 20 serine [lysosome] + 10 threonine [lysosome] + 3 tryptophan [lysosome] + 4 tyrosine [lysosome] + 12 valine [lysosome]
   Genes: CTSC

68. (No6)
   8.8464e-06 prot_P07339 [extracellular] + pmet_HMR_5286 [lysosome] -> 96 ADP [lysosome] + 10 alanine [lysosome] + 4 arginine [lysosome] + 3 asparagine [lysosome] + 9 aspartate [lysosome] + 8 cysteine [lysosome] + 11 glutamate [lysosome] + 4 glutamine [lysosome] + 13 glycine [lysosome] + 3 histidine [lysosome] + 12 isoleucine [lysosome] + 28 leucine [lysosome] + 11 lysine [lysosome] + 4 methionine [lysosome] + 5 phenylalanine [lysosome] + 96 Pi [lysosome] + 19 proline [lysosome] + 20 serine [lysosome] + 10 threonine [lysosome] + 3 tryptophan [lysosome] + 4 tyrosine [lysosome] + 12 valine [lysosome]
   Genes: CTSD

69. (No7)
   7.716e-07 prot_O96009 [extracellular] + pmet_HMR_5286 [lysosome] -> 96 ADP [lysosome] + 10 alanine [lysosome] + 4 arginine [lysosome] + 3 asparagine [lysosome] + 9 aspartate [lysosome] + 8 cysteine [lysosome] + 11 glutamate [lysosome] + 4 glutamine [lysosome] + 13 glycine [lysosome] + 3 histidine [lysosome] + 12 isoleucine [lysosome] + 28 leucine [lysosome] + 11 lysine [lysosome] + 4 methionine [lysosome] + 5 phenylalanine [lysosome] + 96 Pi [lysosome] + 19 proline [lysosome] + 20 serine [lysosome] + 10 threonine [lysosome] + 3 tryptophan [lysosome] + 4 tyrosine [lysosome] + 12 valine [lysosome]
   Genes: NAPSA

70. (No8)
   6.3131e-06 prot_P25774 [extracellular] + pmet_HMR_5286 [lysosome] -> 96 ADP [lysosome] + 10 alanine [lysosome] + 4 arginine [lysosome] + 3 asparagine [lysosome] + 9 aspartate [lysosome] + 8 cysteine [lysosome] + 11 glutamate [lysosome] + 4 glutamine [lysosome] + 13 glycine [lysosome] + 3 histidine [lysosome] + 12 isoleucine [lysosome] + 28 leucine [lysosome] + 11 lysine [lysosome] + 4 methionine [lysosome] + 5 phenylalanine [lysosome] + 96 Pi [lysosome] + 19 proline [lysosome] + 20 serine [lysosome] + 10 threonine [lysosome] + 3 tryptophan [lysosome] + 4 tyrosine [lysosome] + 12 valine [lysosome]
   Genes: CTSS

71. (No9)
   7.6313e-07 prot_P07858 [extracellular] + pmet_HMR_5286 [lysosome] -> 96 ADP [lysosome] + 10 alanine [lysosome] + 4 arginine [lysosome] + 3 asparagine [lysosome] + 9 aspartate [lysosome] + 8 cysteine [lysosome] + 11 glutamate [lysosome] + 4 glutamine [lysosome] + 13 glycine [lysosome] + 3 histidine [lysosome] + 12 isoleucine [lysosome] + 28 leucine [lysosome] + 11 lysine [lysosome] + 4 methionine [lysosome] + 5 phenylalanine [lysosome] + 96 Pi [lysosome] + 19 proline [lysosome] + 20 serine [lysosome] + 10 threonine [lysosome] + 3 tryptophan [lysosome] + 4 tyrosine [lysosome] + 12 valine [lysosome]
   Genes: CTSB

72. (No10)
   6.6677e-06 prot_O14773 [extracellular] + pmet_HMR_5286 [lysosome] -> 96 ADP [lysosome] + 10 alanine [lysosome] + 4 arginine [lysosome] + 3 asparagine [lysosome] + 9 aspartate [lysosome] + 8 cysteine [lysosome] + 11 glutamate [lysosome] + 4 glutamine [lysosome] + 13 glycine [lysosome] + 3 histidine [lysosome] + 12 isoleucine [lysosome] + 28 leucine [lysosome] + 11 lysine [lysosome] + 4 methionine [lysosome] + 5 phenylalanine [lysosome] + 96 Pi [lysosome] + 19 proline [lysosome] + 20 serine [lysosome] + 10 threonine [lysosome] + 3 tryptophan [lysosome] + 4 tyrosine [lysosome] + 12 valine [lysosome]
   Genes: TPP1

73. (No11)
   9.5785e-05 prot_Q9UBX1 [extracellular] + pmet_HMR_5286 [lysosome] -> 96 ADP [lysosome] + 10 alanine [lysosome] + 4 arginine [lysosome] + 3 asparagine [lysosome] + 9 aspartate [lysosome] + 8 cysteine [lysosome] + 11 glutamate [lysosome] + 4 glutamine [lysosome] + 13 glycine [lysosome] + 3 histidine [lysosome] + 12 isoleucine [lysosome] + 28 leucine [lysosome] + 11 lysine [lysosome] + 4 methionine [lysosome] + 5 phenylalanine [lysosome] + 96 Pi [lysosome] + 19 proline [lysosome] + 20 serine [lysosome] + 10 threonine [lysosome] + 3 tryptophan [lysosome] + 4 tyrosine [lysosome] + 12 valine [lysosome]
   Genes: CTSF

74. (No1)
   175 ATP [cytosol] + glycogenin [cytosol] + 175 H2O [cytosol] + 6.6138e-11 prot_Q6Y1H2 [extracellular] -> 175 ADP [cytosol] + 22 alanine [cytosol] + 12 arginine [cytosol] + 12 asparagine [cytosol] + 26 aspartate [cytosol] + 6 cysteine [cytosol] + 15 glutamate [cytosol] + 14 glutamine [cytosol] + 18 glycine [cytosol] + 9 histidine [cytosol] + 12 isoleucine [cytosol] + 39 leucine [cytosol] + 18 lysine [cytosol] + 8 methionine [cytosol] + 20 phenylalanine [cytosol] + 175 Pi [cytosol] + 15 proline [cytosol] + 31 serine [cytosol] + 25 threonine [cytosol] + 7 tryptophan [cytosol] + 13 tyrosine [cytosol] + 28 valine [cytosol]
   Genes: HACD2